One subsystem of KBase model GCF_000062885.1, a genome-scale metabolic model of Saccharopolyspora erythraea NRRL 2338: 3 reactions and 8 genes.
The model file names no subsystems; reactions are grouped by the subsystem or pathway that their identifiers have in BiGG, VMH, KEGG or MetaCyc, so a group may be only a fragment of its pathway.

reaction | equation | compartment | EC | gene rule | PMID
(R)-3-Hydroxybutanoate:NAD+ oxidoreductase | NAD + (R)-3-Hydroxybutanoate ⇌ NADH + H+ + Acetoacetate | cytosol | 1.1.1.30 | SACE_RS12270 and SACE_RS15200 and SACE_RS18025 and SACE_RS32165 | -
(S)-3-hydroxy-3-methylglutaryl-CoA acetoacetate-lyase (acetyl-CoA-forming) | HMG-CoA ⇌ Acetyl-CoA + Acetoacetate | cytosol | 4.1.3.4 | SACE_RS21145 and SACE_RS31265 and SACE_RS14760 | -
acetyl-CoA:acetoacetyl-CoA C-acetyltransferase (thioester-hydrolysing, carboxymethyl-forming) | H2O + Acetyl-CoA + Acetoacetyl-CoA → CoA + H+ + HMG-CoA | cytosol | 2.3.3.10, 4.1.3.5 | SACE_RS22160 | -

Subsystem: Synthesis and degradation of ketone bodies